One subsystem of 46228.9 (emmamglass/ProbioticsAndWomensHealth), a genome-scale metabolic model of [Ruminococcus] lactaris: 13 reactions and 23 genes.
The model file names no subsystems; reactions are grouped by the subsystem or pathway that their identifiers have in BiGG, VMH, KEGG or MetaCyc, so a group may be only a fragment of its pathway.
Identifiers like avc:NCTC10951_01568 are KEGG genes, often of other species, which seem to stand in for this genome's matching genes.

1. L-Alanine:NAD+ oxidoreductase (deaminating), EC 1.4.1.1
   H2O + NAD + L-Alanine <=> NADH + NH3 + Pyruvate + H+  (cytosol)
   Genes: avc:NCTC10951_01568

2. ALT, EC 2.6.1.2
   2-Oxoglutarate + L-Alanine <=> Pyruvate + L-Glutamate  (cytosol)
   Genes: rto:RTO_18920 or blz:BLGT_05590

3. Glutamate-Ammonia Ligase, EC 6.3.1.2
   NH3 + ATP + L-Glutamate => ADP + Phosphate + L-Glutamine + H+  (cytosol)
   Genes: rto:RTO_14420 or rto:RTO_29470

4. GLUN, EC 3.5.1.2, 3.5.1.38, 6.3.5.4
   H2O + L-Glutamine => NH3 + L-Glutamate  (cytosol)
   Genes: rto:RTO_26230 or rgn:RGna_17160 or haxi:HAALTHF_04080n

5. 2-oxoglutarate-glutamate aminotransferase, EC 2.6.1.1
   2-Oxoglutarate + L-Aspartate <=> L-Glutamate + Oxaloacetate  (cytosol)
   Genes: rto:RTO_17910

6. GOGAT, EC 1.4.1.13
   NADP + 2 L-Glutamate <=> NADPH + 2-Oxoglutarate + L-Glutamine + H+  (cytosol)
   Genes: phx:KGNDJEFE_01414 or rto:RTO_15840 or rto:RTO_21770 or rto:RTO_15850 or bbay:A4V04_07485

7. Glutamate Dehydrogenase 2, EC 1.4.1.3, 1.4.1.4
   H2O + NADP + L-Glutamate <=> NADPH + NH3 + 2-Oxoglutarate + H+  (cytosol)
   Genes: phx:KGNDJEFE_01414 or rto:RTO_19900 or rto:RTO_15840 or rto:RTO_21770 or rto:RTO_15850 or bbay:A4V04_07485

8. AS, EC 6.3.5.4
   H2O + ATP + L-Aspartate + L-Glutamine => L-Asparagine + PPi + AMP + L-Glutamate + 2 H+  (cytosol)
   Genes: rto:RTO_06950 or rto:RTO_16880

9. Glucosamine--Fructose-6-Phosphate Aminotransferase (Isomerizing), EC 2.6.1.16
   L-Glutamine + D-fructose-6-phosphate <=> L-Glutamate + D-Glucosamine phosphate  (cytosol)
   Genes: rob:CK5_28460

10. L-Aspartate:ammonia ligase (AMP-forming), EC 6.3.1.1, 6.3.5.4
   ATP + NH3 + L-Aspartate => PPi + AMP + 2 H+ + L-Asparagine  (cytosol)
   Genes: rto:RTO_15950

11. L-ASPARTATE-OXIDASE-RXN, EC 1.4.3.16, 1.4.3.2
   H2O + O2 + L-Aspartate => NH3 + H2O2 + Oxaloacetate  (cytosol)
   Genes: rto:RTO_13580

12. ARGSS, EC 6.3.4.5
   ATP + L-Aspartate + Citrulline => PPi + AMP + 2 H+ + L-Argininosuccinate  (cytosol)
   Genes: rto:RTO_26370

13. 2-(Nomega-L-arginino)succinate arginine-lyase (fumarate-forming), EC 4.3.2.1
   L-Argininosuccinate <=> L-Arginine + Fumarate  (cytosol)
   Genes: rto:RTO_03750 or dav:DESACE_00540

Subsystem: Alanine, aspartate and glutamate metabolism